AGORA 1.03 Bifidobacterium longum E18: Bile acid metabolism
Organism: Bifidobacterium longum E18
4 reactions and 1 gene.

1. Glycochenodeoxycholate hydrolysis by bile salt hydrolase (EC 3.5.1.24) (GCDCHOLBHSe)
   glycochenodeoxycholate + Water -> chenodeoxycholate + Glycine + proton  (extracellular space)
   Genes: 565040.3.peg.964

2. Glycocholate hydrolysis by bile salt hydrolase (EC 3.5.1.24) (GCHOLBHSe)
   glycocholate + Water -> Cholate + Glycine + proton  (extracellular space)
   Genes: 565040.3.peg.964

3. Taurochenodeoxycholate hydrolysis by bile salt hydrolase (EC 3.5.1.24, EC 3.5.1.74) (TCDCHOLBHSe)
   Water + taurochenodeoxycholate -> chenodeoxycholate + proton + Taurine  (extracellular space)
   Genes: 565040.3.peg.964

4. Taurocholate hydrolysis by bile salt hydrolase (EC 3.5.1.24) (TCHOLBHSe)
   Water + taurocholate -> Cholate + proton + Taurine  (extracellular space)
   Genes: 565040.3.peg.964